One subsystem of EMBL GEMs Treponema denticola ATCC 35405, a genome-scale metabolic model of Treponema denticola ATCC 35405: 4 reactions and 2 genes.
The model file names no subsystems; reactions are grouped by the subsystem or pathway that their identifiers have in BiGG, VMH, KEGG or MetaCyc, so a group may be only a fragment of its pathway.

- ATP + L-Glutamate + Ammonium -> ADP + L-Glutamine + H+ + Phosphate in the cytosol. Glutamine synthetase (EC 6.3.1.2), no gene assigned.
- 2-Oxoglutarate + L-Glutamine + H+ + Nicotinamide adenine dinucleotide - reduced -> 2 L-Glutamate + Nicotinamide adenine dinucleotide in the cytosol. Glutamate synthase  NADH2 (EC 1.4.1.14), encoded by NP_972805.1.
- L-Glutamate + H2O + Nicotinamide adenine dinucleotide -> 2-Oxoglutarate + H+ + Nicotinamide adenine dinucleotide - reduced + Ammonium in the cytosol. Glutamate dehydrogenase  NAD (EC 1.4.1.4), encoded by NP_971606.1.
- L-Glutamate + H2O + Nicotinamide adenine dinucleotide phosphate <-> 2-Oxoglutarate + H+ + Nicotinamide adenine dinucleotide phosphate - reduced + Ammonium in the cytosol. Glutamate dehydrogenase (NADP) (EC 1.4.1.4), encoded by NP_971606.1.

Genes: NP_971606.1, NP_972805.1

Subsystem: Glutamate metabolism